Pathway: Biosynthesis of cofactors - Ktedonosporobacter rubrisoli (part 2 of 2)
KEGG pathway kbs01240
Organism: Ktedonosporobacter rubrisoli (Prokaryotes > Bacteria > Chloroflexota > Ktedonosporobacter)
Genes are placed on KEGG's reference pathway by orthology. The organism may not use every step.

[Thiamine biosynthesis, prokaryotes, AIR (+ DXP/glycine) => TMP/TPP (module M00895, partly present)]
(2) Adenylyl-[sulfur-carrier protein] => Thiocarboxy-[sulfur-carrier protein]. Reaction R07461. No gene is listed for this step.
(3) New starting compound: Glycine => Iminoglycine. Glycine + Oxygen <=> Iminoglycine + Hydrogen peroxide (R07463, EC 1.4.3.19). Catalysed by glycine oxidase: thiO (EPA93_01535), thiO (EPA93_10875).
(4) 1-Deoxy-D-xylulose 5-phosphate + Iminoglycine + Thiocarboxy-[sulfur-carrier protein] => 2-[(2R,5Z)-2-Carboxy-4-methylthiazol-5(2H)-ylidene]ethyl phosphate. 1-Deoxy-D-xylulose 5-phosphate + Iminoglycine + Thiocarboxy-[sulfur-carrier protein] <=> 2-[(2R,5Z)-2-Carboxy-4-methylthiazol-5(2H)-ylidene]ethyl phosphate + Sulfur-carrier protein + 2 H2O (R10247, EC 2.8.1.10). Catalysed by thiazole synthase: EPA93_11830.
(5) 2-[(2R,5Z)-2-Carboxy-4-methylthiazol-5(2H)-ylidene]ethyl phosphate => 2-(2-Carboxy-4-methylthiazol-5-yl)ethyl phosphate. Reaction R09977. No gene is listed for this step.
(6) New starting compound: Aminoimidazole ribotide => 4-Amino-2-methyl-5-(phosphooxymethyl)pyrimidine. Aminoimidazole ribotide + S-Adenosyl-L-methionine <=> 4-Amino-2-methyl-5-(phosphooxymethyl)pyrimidine + 5'-Deoxyadenosine + L-Methionine + Formate + CO (R03472, EC 4.1.99.17). Catalysed by phosphomethylpyrimidine synthase: thiC (EPA93_09430).
(7) 4-Amino-2-methyl-5-(phosphooxymethyl)pyrimidine => 4-Amino-5-hydroxymethyl-2-methylpyrimidine diphosphate. ATP + 4-Amino-2-methyl-5-(phosphooxymethyl)pyrimidine <=> ADP + 4-Amino-5-hydroxymethyl-2-methylpyrimidine diphosphate (R04509, EC 2.7.4.7). Catalysed by hydroxymethylpyrimidine/phosphomethylpyrimidine kinase: thiD (EPA93_18345).
(8) 4-Amino-5-hydroxymethyl-2-methylpyrimidine diphosphate + 2-(2-Carboxy-4-methylthiazol-5-yl)ethyl phosphate => Thiamin monophosphate. 4-Amino-5-hydroxymethyl-2-methylpyrimidine diphosphate + 2-(2-Carboxy-4-methylthiazol-5-yl)ethyl phosphate <=> Thiamin monophosphate + Diphosphate + CO2 (R10712, EC 2.5.1.3). Catalysed by thiamine-phosphate pyrophosphorylase: thiE (EPA93_11835), thiE (EPA93_18335).
(9) Thiamin monophosphate => Thiamin diphosphate. ATP + Thiamin monophosphate <=> ADP + Thiamin diphosphate (R00617, EC 2.7.4.16). Catalysed by thiamine-monophosphate kinase: thiL (EPA93_41495).

[Pantothenate biosynthesis, valine/L-aspartate => pantothenate (module M00119, partly present)]
(1) L-Valine <=> 3-Methyl-2-oxobutanoic acid. L-Valine + 2-Oxoglutarate <=> 3-Methyl-2-oxobutanoic acid + L-Glutamate (R01214, EC 2.6.1.42). Catalysed by branched-chain amino acid aminotransferase: EPA93_17635, EPA93_30740.
(2) 3-Methyl-2-oxobutanoic acid => 2-Dehydropantoate. Reaction R01226. No gene is listed for this step.
(3) 2-Dehydropantoate => (R)-Pantoate. (R)-Pantoate + NADP+ <=> 2-Dehydropantoate + NADPH + H+ (R02472, EC 1.1.1.169). Catalysed by 2-dehydropantoate 2-reductase: EPA93_08200, EPA93_11765.
(4) New starting compound: L-Aspartate => beta-Alanine. L-Aspartate <=> beta-Alanine + CO2 (R00489, EC 4.1.1.11). Catalysed by aspartate 1-decarboxylase: EPA93_30015.
(5) (R)-Pantoate + beta-Alanine => Pantothenate. ATP + (R)-Pantoate + beta-Alanine <=> AMP + Diphosphate + Pantothenate (R02473, EC 6.3.2.1). Catalysed by pantoate--beta-alanine ligase: panC (EPA93_26680).

[F420 biosynthesis, archaea (module M00378, partly present)]
(1) 5-Amino-6-(1-D-ribitylamino)uracil => 5-Amino-5-(4-hydroxybenzyl)-6-(D-ribitylimino)-5,6-dihydrouracil. Reaction R12161. No gene is listed for this step.
(2) 5-Amino-5-(4-hydroxybenzyl)-6-(D-ribitylimino)-5,6-dihydrouracil => 7,8-Didemethyl-8-hydroxy-5-deazariboflavin. Reaction R12162. No gene is listed for this step.
(3) New starting compound: (2S)-2-Phospholactate => (2S)-Lactyl-2-diphospho-5'-guanosine. (2S)-2-Phospholactate + GTP <=> (2S)-Lactyl-2-diphospho-5'-guanosine + Diphosphate (R09397, EC 2.7.7.68). Catalysed by 2-phospho-L-lactate/phosphoenolpyruvate guanylyltransferase: cofC (EPA93_18915).
(4) (2S)-Lactyl-2-diphospho-5'-guanosine + 7,8-Didemethyl-8-hydroxy-5-deazariboflavin => Coenzyme F420-0. 7,8-Didemethyl-8-hydroxy-5-deazariboflavin + (2S)-Lactyl-2-diphospho-5'-guanosine <=> Coenzyme F420-0 + GMP (R09398, EC 2.7.8.28). Catalysed by LPPG:FO 2-phospho-L-lactate transferase: EPA93_18910.
(5) Coenzyme F420-0 => Coenzyme F420-1. Coenzyme F420-0 + GTP + L-Glutamate <=> Coenzyme F420-1 + GDP + Orthophosphate (R09399, EC 6.3.2.31). Catalysed by coenzyme F420-0:L-glutamate ligase / coenzyme F420-1:gamma-L-glutamate ligase: cofE (EPA93_18900).
(6) Coenzyme F420-1 => Coenzyme F420. Coenzyme F420-1 + GTP + L-Glutamate <=> Coenzyme F420 + GDP + Orthophosphate (R09400, EC 6.3.2.34). Catalysed by coenzyme F420-0:L-glutamate ligase / coenzyme F420-1:gamma-L-glutamate ligase: cofE.

[Pyrimidine ribonucleotide biosynthesis, UMP => UDP/UTP,CDP/CTP (module M00052, partly present)]
(1) UMP <=> UDP. ATP + UMP <=> ADP + UDP (R00158, EC 2.7.4.22). Catalysed by uridylate kinase: EPA93_21405, EPA93_36330.
(2) UDP <=> UTP. ATP + UDP <=> ADP + UTP (R00156, EC 2.7.4.6). Catalysed by nucleoside-diphosphate kinase: EPA93_46705.
(3) UTP => CTP. Reaction R00571 or R00573. No gene is listed for this step.
(4) CTP <=> CDP. ATP + CDP <=> ADP + CTP (R00570, EC 2.7.4.6). Catalysed by nucleoside-diphosphate kinase: EPA93_46705.

[C1-unit interconversion, prokaryotes (module M00140, partly present)]
(1) Tetrahydrofolate => 5,10-Methylenetetrahydrofolate. 5,10-Methylenetetrahydrofolate + Glycine + H2O <=> Tetrahydrofolate + L-Serine (R00945, EC 2.1.2.1). Catalysed by glycine hydroxymethyltransferase: EPA93_20870, EPA93_42190.
(2) 5,10-Methylenetetrahydrofolate <=> 5,10-Methenyltetrahydrofolate. 5,10-Methylenetetrahydrofolate + NADP+ <=> 5,10-Methenyltetrahydrofolate + NADPH (R01220, EC 1.5.1.5). Catalysed by methylenetetrahydrofolate dehydrogenase (NADP+) / methenyltetrahydrofolate cyclohydrolase: EPA93_18540, EPA93_35055.
(3) 5,10-Methenyltetrahydrofolate <=> 10-Formyltetrahydrofolate. 5,10-Methenyltetrahydrofolate + H2O <=> 10-Formyltetrahydrofolate + H+ (R01655, EC 3.5.4.9). Catalysed by methylenetetrahydrofolate dehydrogenase (NADP+) / methenyltetrahydrofolate cyclohydrolase: EPA93_18540, EPA93_35055.
(4) 10-Formyltetrahydrofolate => Tetrahydrofolate. Reaction R00943. No gene is listed for this step.

[Lipoic acid biosynthesis, plants and bacteria, octanoyl-ACP => dihydrolipoyl-E2/H (module M00881, partly present)]
(1) Octanoyl-[acp] => [Lipoyl-carrier protein E2]-N6-octanoyl-L-lysine. Reaction R12427. No gene is listed for this step.
(2) [Lipoyl-carrier protein E2]-N6-octanoyl-L-lysine => Enzyme N6-(dihydrolipoyl)lysine. [Lipoyl-carrier protein E2]-N6-octanoyl-L-lysine + [Fe-S] cluster scaffold protein carrying a [4Fe-4S]2+ cluster + 2 S-Adenosyl-L-methionine + 2 Reduced [2Fe-2S] ferredoxin + 8 H+ <=> Enzyme N6-(dihydrolipoyl)lysine + [Fe-S] cluster scaffold protein + 2 Hydrogen sulfide + 4 Fe2+ + 2 L-Methionine + 2 5'-Deoxyadenosine + 2 Oxidized [2Fe-2S] ferredoxin (R12423, EC 2.8.1.8). Catalysed by lipoyl synthase: lipA (EPA93_40245).
(3) From the substrate of step 1: Octanoyl-[acp] => [Glycine cleavage system H]-N6-octanoyl-L-lysine. Octanoyl-[acp] + Glycine cleavage system H <=> [Glycine cleavage system H]-N6-octanoyl-L-lysine + Acyl-carrier protein (R12428, EC 2.3.1.181). Catalysed by lipoyl(octanoyl) transferase: EPA93_35990.
(4) [Glycine cleavage system H]-N6-octanoyl-L-lysine => Dihydrolipoylprotein. [Glycine cleavage system H]-N6-octanoyl-L-lysine + [Fe-S] cluster scaffold protein carrying a [4Fe-4S]2+ cluster + 2 S-Adenosyl-L-methionine + 2 Reduced [2Fe-2S] ferredoxin + 8 H+ <=> Dihydrolipoylprotein + [Fe-S] cluster scaffold protein + 2 Hydrogen sulfide + 4 Fe2+ + 2 L-Methionine + 2 5'-Deoxyadenosine + 2 Oxidized [2Fe-2S] ferredoxin (R12424, EC 2.8.1.8). Catalysed by lipoyl synthase: lipA.

[Further reactions]
  Cobyrinate => Cob(II)yrinate a,c diamide. Cobyrinate + 2 L-Glutamine + 2 ATP + 2 H2O <=> Cob(II)yrinate a,c diamide + 2 L-Glutamate + 2 ADP + 2 Orthophosphate (R05815, EC 6.3.5.11). Catalysed by cobyrinic acid a,c-diamide synthase: EPA93_17080.
  Hydrogenobyrinate => Hydrogenobyrinate a,c diamide. Hydrogenobyrinate + 2 L-Glutamine + 2 ATP + 2 H2O <=> Hydrogenobyrinate a,c diamide + 2 Orthophosphate + 2 L-Glutamate + 2 ADP (R05224, EC 6.3.5.9). Catalysed by cobyrinic acid a,c-diamide synthase: EPA93_17080.
  2-Polyprenyl-6-hydroxyphenol => 2-Polyprenyl-6-methoxyphenol. 2-Polyprenyl-6-hydroxyphenol + S-Adenosyl-L-methionine <=> 2-Polyprenyl-6-methoxyphenol + S-Adenosyl-L-homocysteine (R08769, EC 2.1.1.222). Catalysed by 2-polyprenyl-6-hydroxyphenyl methylase / 3-demethylubiquinone-9 3-methyltransferase: ubiG (EPA93_33575).
  2-Methoxy-6-all-trans-polyprenyl-1,4-benzoquinol => 5-Methoxy-2-methyl-3-(all-trans-polyprenyl)benzene-1,4-diol. S-Adenosyl-L-methionine + 2-Methoxy-6-all-trans-polyprenyl-1,4-benzoquinol <=> S-Adenosyl-L-homocysteine + 5-Methoxy-2-methyl-3-(all-trans-polyprenyl)benzene-1,4-diol (R09737, EC 2.1.1.201). Catalysed by demethylmenaquinone methyltransferase / 2-methoxy-6-polyprenyl-1,4-benzoquinol methylase: EPA93_43120.
  3-Demethylubiquinol => Ubiquinol. S-Adenosyl-L-methionine + 3-Demethylubiquinol <=> S-Adenosyl-L-homocysteine + Ubiquinol (R12657, EC 2.1.1.64). Catalysed by 2-polyprenyl-6-hydroxyphenyl methylase / 3-demethylubiquinone-9 3-methyltransferase: ubiG.
  Coproporphyrin III => Fe-coproporphyrin III. Fe-coproporphyrin III + 2 H+ <=> Coproporphyrin III + Fe2+ (R11329, EC 4.99.1.9). Catalysed by protoporphyrin/coproporphyrin ferrochelatase: hemH.
  D-Fructose 6-phosphate => D-Mannose 6-phosphate. D-Mannose 6-phosphate <=> D-Fructose 6-phosphate (R00772, EC 5.3.1.8). Catalysed by mannose-6-phosphate isomerase: EPA93_41450.
  6-(Hydroxymethyl)-7,8-dihydropterin => Dihydropteroate. 6-(Hydroxymethyl)-7,8-dihydropterin + 4-Aminobenzoate <=> Dihydropteroate + H2O (R03066, EC 2.5.1.15). Catalysed by dihydropteroate synthase: folP (EPA93_10475), folP (EPA93_20800).
  6-Hydroxymethyl-7,8-dihydropterin diphosphate => Dihydropteroate. 6-Hydroxymethyl-7,8-dihydropterin diphosphate + 4-Aminobenzoate <=> Diphosphate + Dihydropteroate (R03067, EC 2.5.1.15). Catalysed by dihydropteroate synthase: folP.
  Dihydropteroate => Dihydrofolate. ATP + Dihydropteroate + L-Glutamate <=> ADP + Orthophosphate + Dihydrofolate (R02237, EC 6.3.2.12, 6.3.2.17). Catalysed by dihydrofolate synthase / folylpolyglutamate synthase: EPA93_20795.
  Dihydrofolate <=> Tetrahydrofolate. Tetrahydrofolate + NAD+ <=> Dihydrofolate + NADH + H+ (R00936, EC 1.5.1.3). Catalysed by dihydrofolate reductase: EPA93_12185.
  Dihydrofolate <=> Tetrahydrofolate. Tetrahydrofolate + NADP+ <=> Dihydrofolate + NADPH + H+ (R00939, EC 1.5.1.3). Catalysed by dihydrofolate reductase: EPA93_12185.
  D-Glucose 1-phosphate => UDP-glucose. UTP + D-Glucose 1-phosphate <=> Diphosphate + UDP-glucose (R00289, EC 2.7.7.9). Catalysed by UTP--glucose-1-phosphate uridylyltransferase: galU (EPA93_33315).
  UDP-glucose => UDP-glucuronate. UDP-glucose + H2O + 2 NAD+ <=> UDP-glucuronate + 2 NADH + 2 H+ (R00286, EC 1.1.1.22). Catalysed by UDPglucose 6-dehydrogenase: EPA93_13370.
  Thiamine => Thiamin diphosphate. ATP + Thiamine <=> AMP + Thiamin diphosphate (R00619, EC 2.7.6.2). Catalysed by thiamine pyrophosphokinase: EPA93_25725.
  L-Glutamine => Carbamoyl phosphate. 2 ATP + L-Glutamine + HCO3- + H2O <=> 2 ADP + Orthophosphate + L-Glutamate + Carbamoyl phosphate (R00575, EC 6.3.5.5). Catalysed by carbamoyl-phosphate synthase large subunit: carB (EPA93_12425), carB (EPA93_42715); carbamoyl-phosphate synthase small subunit: carA (EPA93_12420), carA (EPA93_42710).
  Carbamoyl phosphate => N-Carbamoyl-L-aspartate. Carbamoyl phosphate + L-Aspartate <=> Orthophosphate + N-Carbamoyl-L-aspartate (R01397, EC 2.1.3.2). Catalysed by aspartate carbamoyltransferase catalytic subunit: pyrB (EPA93_42705).
  N-Carbamoyl-L-aspartate => (S)-Dihydroorotate. (S)-Dihydroorotate + H2O <=> N-Carbamoyl-L-aspartate (R01993, EC 3.5.2.3). Catalysed by dihydroorotase: EPA93_42725.
  Orotate + 5-Phospho-alpha-D-ribose 1-diphosphate => Orotidine 5'-phosphate. Orotidine 5'-phosphate + Diphosphate <=> Orotate + 5-Phospho-alpha-D-ribose 1-diphosphate (R01870, EC 2.4.2.10). Catalysed by orotate phosphoribosyltransferase: EPA93_19645, EPA93_37575, EPA93_42730.
  Orotidine 5'-phosphate => UMP. Orotidine 5'-phosphate <=> UMP + CO2 (R00965, EC 4.1.1.23). Catalysed by orotidine-5'-phosphate decarboxylase: pyrF (EPA93_42740).
  6-Amino-6-deoxyfutalosine => Futalosine. 6-Amino-6-deoxyfutalosine + H2O <=> Futalosine + Ammonia (R10695, EC 3.5.4.40). Catalysed by aminodeoxyfutalosine deaminase: add (EPA93_01275).
  (2R)-O-Phospho-3-sulfolactate => (2R)-3-Sulfolactate. (2R)-O-Phospho-3-sulfolactate + H2O <=> (2R)-3-Sulfolactate + Orthophosphate (R05789, EC 3.1.3.71). Catalysed by 2-phosphosulfolactate phosphatase: EPA93_37240, EPA93_41270.
  3-Sulfopyruvate => Sulfoacetaldehyde. 3-Sulfopyruvate <=> Sulfoacetaldehyde + CO2 (R05774, EC 4.1.1.79). Catalysed by sulfopyruvate decarboxylase subunit alpha: EPA93_25995; sulfopyruvate decarboxylase subunit beta: EPA93_26000.
  3-Aminopropanal => beta-Alanine. 3-Aminopropanal + NAD+ + H2O <=> beta-Alanine + NADH + H+ (R00904, EC 1.2.1.3). Catalysed by aldehyde dehydrogenase (NAD+): EPA93_42655.
  8-Amino-7-(carboxyamino)nonanoate => Dethiobiotin. 8-Amino-7-(carboxyamino)nonanoate + ATP <=> Dethiobiotin + ADP + Orthophosphate (R12934, EC 6.3.3.3). Catalysed by dethiobiotin synthetase: bioD.
  D-Ribose 5-phosphate + D-Glyceraldehyde 3-phosphate + L-Glutamine => Pyridoxal phosphate. D-Ribose 5-phosphate + D-Glyceraldehyde 3-phosphate + L-Glutamine <=> Pyridoxal phosphate + L-Glutamate + 3 H2O + Orthophosphate (R10089, EC 4.3.3.6). Catalysed by pyridoxal 5'-phosphate synthase pdxS subunit: pdxS (EPA93_33105); pyridoxal 5'-phosphate synthase pdxT subunit: pdxT (EPA93_33100).
  Phylloquinone => Phylloquinol. Phylloquinone + NADH + H+ <=> Phylloquinol + NAD+ (R03816, EC 1.6.5.2). Catalysed by NAD(P)H dehydrogenase (quinone): EPA93_36795; NAD(P)H dehydrogenase (quinone): EPA93_28360; NAD(P)H dehydrogenase (quinone): EPA93_35540.
  Heme => Heme O. Heme + H2O + trans,trans-Farnesyl diphosphate <=> Heme O + Diphosphate (R07411, EC 2.5.1.141). Catalysed by heme o synthase: EPA93_36595.
  Heme O => Heme A. Heme O + H2O + 2 Acceptor <=> Heme A + 2 Reduced acceptor (R07412, EC 1.17.99.9). Catalysed by heme a synthase: EPA93_17770.
  GTP => 7,8-Dihydroneopterin 3'-triphosphate. GTP + H2O <=> 7,8-Dihydroneopterin 3'-triphosphate + Formate (R00424, EC 3.5.4.16). Catalysed by GTP cyclohydrolase IA: folE (EPA93_12675), EPA93_47285.
  7,8-Dihydroneopterin 3'-triphosphate => 6-Pyruvoyltetrahydropterin. 7,8-Dihydroneopterin 3'-triphosphate <=> 6-Pyruvoyltetrahydropterin + Triphosphate (R04286, EC 4.2.3.12). Catalysed by 6-pyruvoyltetrahydropterin/6-carboxytetrahydropterin synthase: EPA93_29715, EPA93_47270.
  4-Methyl-5-(2-phosphooxyethyl)thiazole + 4-Amino-5-hydroxymethyl-2-methylpyrimidine diphosphate => Thiamin monophosphate. 4-Amino-5-hydroxymethyl-2-methylpyrimidine diphosphate + 4-Methyl-5-(2-phosphooxyethyl)thiazole <=> Diphosphate + Thiamin monophosphate (R03223, EC 2.5.1.3). Catalysed by thiamine-phosphate pyrophosphorylase: thiE.
  Menaquinone => Menaquinol. Menaquinone + H+ + NADH <=> Menaquinol + NAD+ (R02964, EC 1.6.5.2). Catalysed by NAD(P)H dehydrogenase (quinone): EPA93_36795; NAD(P)H dehydrogenase (quinone): EPA93_28360; NAD(P)H dehydrogenase (quinone): EPA93_35540.
  NAD+ => NADP+. ATP + NAD+ <=> ADP + NADP+ (R00104, EC 2.7.1.23). Catalysed by NAD+ kinase: EPA93_40205.
  Dihydrofolate <=> Folate. Dihydrofolate + NAD+ <=> Folate + NADH + H+ (R02235, EC 1.5.1.3). Catalysed by dihydrofolate reductase: EPA93_12185.
  Folate => Tetrahydrofolate. Tetrahydrofolate + 2 NAD+ <=> Folate + 2 NADH + 2 H+ (R00937, EC 1.5.1.3). Catalysed by dihydrofolate reductase: EPA93_12185.
  Tetrahydrofolate <=> THF-L-glutamate. ATP + Tetrahydrofolate + L-Glutamate <=> ADP + Orthophosphate + THF-L-glutamate (R00942, EC 6.3.2.17). Catalysed by dihydrofolate synthase / folylpolyglutamate synthase: EPA93_20795.
  Folate => Tetrahydrofolate. Tetrahydrofolate + 2 NADP+ <=> Folate + 2 NADPH + 2 H+ (R00940, EC 1.5.1.3). Catalysed by dihydrofolate reductase: EPA93_12185.
  Dihydrofolate <=> Folate. Dihydrofolate + NADP+ <=> Folate + NADPH + H+ (R02236, EC 1.5.1.3). Catalysed by dihydrofolate reductase: EPA93_12185.
  Thiamine => 5-(2-Hydroxyethyl)-4-methylthiazole + 4-Amino-5-hydroxymethyl-2-methylpyrimidine. Thiamine + H2O <=> 4-Amino-5-hydroxymethyl-2-methylpyrimidine + 5-(2-Hydroxyethyl)-4-methylthiazole + H+ (R02133, EC 3.5.99.2). Catalysed by thiaminase (transcriptional activator TenA): tenA (EPA93_18350).
  4-Amino-5-hydroxymethyl-2-methylpyrimidine => 4-Amino-2-methyl-5-(phosphooxymethyl)pyrimidine. ATP + 4-Amino-5-hydroxymethyl-2-methylpyrimidine <=> ADP + 4-Amino-2-methyl-5-(phosphooxymethyl)pyrimidine (R03471, EC 2.7.1.49). Catalysed by hydroxymethylpyrimidine/phosphomethylpyrimidine kinase: thiD.
  5-(2-Hydroxyethyl)-4-methylthiazole => 4-Methyl-5-(2-phosphooxyethyl)thiazole. ATP + 5-(2-Hydroxyethyl)-4-methylthiazole <=> ADP + 4-Methyl-5-(2-phosphooxyethyl)thiazole (R04448, EC 2.7.1.50). Catalysed by hydroxyethylthiazole kinase: EPA93_18340.
  Enzyme N6-(dihydrolipoyl)lysine <=> Enzyme N6-(lipoyl)lysine. Enzyme N6-(dihydrolipoyl)lysine + NAD+ <=> Enzyme N6-(lipoyl)lysine + NADH + H+ (R07618, EC 1.8.1.4). Catalysed by dihydrolipoyl dehydrogenase: lpdA (EPA93_25320), EPA93_26425.
  L-Methionine => S-Adenosyl-L-methionine. Orthophosphate + Diphosphate + S-Adenosyl-L-methionine <=> ATP + L-Methionine + H2O (R00177, EC 2.5.1.6). Catalysed by S-adenosylmethionine synthetase: EPA93_40525.
  Nicotinate => Nicotinate D-ribonucleotide. Nicotinate D-ribonucleotide + Diphosphate + ADP + Orthophosphate <=> Nicotinate + 5-Phospho-alpha-D-ribose 1-diphosphate + ATP + H2O + H+ (R01724, EC 6.3.4.21). Catalysed by nicotinate phosphoribosyltransferase: EPA93_46730.
  Cob(I)alamin => Cobamide coenzyme. ATP + Cob(I)alamin <=> Triphosphate + Cobamide coenzyme (R01492, EC 2.5.1.17). Catalysed by cob(I)alamin adenosyltransferase: EPA93_20635; cob(I)alamin adenosyltransferase: cobO.
  L-Cysteine => [Enzyme]-S-sulfanylcysteine. [Enzyme]-cysteine + L-Cysteine <=> [Enzyme]-S-sulfanylcysteine + L-Alanine (R07460, EC 2.8.1.7). Catalysed by cysteine desulfurase: EPA93_23880, nifS (EPA93_43500).
  Octanoic acid => [Lipoyl-carrier protein E2]-N6-octanoyl-L-lysine. ATP + Octanoic acid + Lipoyl-carrier protein E2 <=> [Lipoyl-carrier protein E2]-N6-octanoyl-L-lysine + AMP + Diphosphate (R12429, EC 6.3.1.20). Catalysed by lipoate---protein ligase: EPA93_20760.
  7,8-Dihydrobiopterin => Tetrahydrobiopterin. Tetrahydrobiopterin + NADP+ <=> 7,8-Dihydrobiopterin + NADPH + H+ (R11765, EC 1.5.1.3). Catalysed by dihydrofolate reductase: EPA93_12185.
  THF-polyglutamate <=> THF-polyglutamate. ATP + THF-polyglutamate(n) + L-Glutamate <=> ADP + Orthophosphate + THF-polyglutamate(n+1) (R04241, EC 6.3.2.17). Catalysed by dihydrofolate synthase / folylpolyglutamate synthase: EPA93_20795.

[Modules complete in this genome]
  Adenine ribonucleotide biosynthesis, IMP => ADP,ATP (M00049)
  NAD biosynthesis, aspartate => quinolinate => NAD (M00115)
  Coenzyme A biosynthesis, pantothenate => CoA (M00120)
  Biotin biosynthesis, pimeloyl-ACP/CoA => biotin (M00123)
  Molybdenum cofactor biosynthesis, GTP => molybdenum cofactor (M00880)
  Pyridoxal phosphate biosynthesis, R5P + glyceraldehyde-3P + glutamine => pyridoxal-P (M00916)
